Pathway: Dioxin degradation - Pseudonocardia sp. DSM 110487
KEGG pathway psds00621
Organism: Pseudonocardia sp. DSM 110487 (Prokaryotes > Bacteria > Actinomycetota > Pseudonocardia)
The steps and any description are KEGG's general ones. This genome's genes are matched to them by orthology.
Only part of this genome's gene assignments is listed here.
Class: Metabolism > Xenobiotics biodegradation and metabolism

Dioxins and dioxin-like compounds, including PCDDs, PCDFs and PCBs, are persistent organic pollutants (POPs) that are resistant to environmental degradation. However, POPs can be degraded by certain microorganisms with acquisition of a novel set of enzymes, such as biphenyl degradation by Paraburkholderia xenovorans LB400 involving four novel enzymes encoded in operon-like structures. DDT, another POP, and carbazol are also known to be degraded in similar pathways.

## Reactions
* cis-2,3-Dihydro-2,3-dihydroxybiphenyl => Biphenyl-2,3-diol. cis-2,3-Dihydro-2,3-dihydroxybiphenyl + NAD+ <=> Biphenyl-2,3-diol + NADH + H+ (R05239, EC 1.3.1.56). Catalysed by cis-2,3-dihydrobiphenyl-2,3-diol dehydrogenase: K1T35_34225.
* cis-2,3-Dihydro-2,3-dihydroxy-4'-chlorobiphenyl => 2,3-Dihydroxy-4'-chlorobiphenyl. cis-2,3-Dihydro-2,3-dihydroxy-4'-chlorobiphenyl + NAD+ <=> 2,3-Dihydroxy-4'-chlorobiphenyl + NADH + H+ (R05241, EC 1.3.1.56). Catalysed by cis-2,3-dihydrobiphenyl-2,3-diol dehydrogenase: K1T35_34225.
* 2-Hydroxy-2,4-pentadienoate => 4-Hydroxy-2-oxopentanoate. 2-Hydroxy-2,4-pentadienoate + H2O <=> 4-Hydroxy-2-oxopentanoate (R02601, EC 4.2.1.80). Catalysed by 2-keto-4-pentenoate hydratase: K1T35_10875.
* 4-Hydroxy-2-oxopentanoate => Pyruvate + Acetaldehyde. Acetaldehyde + Pyruvate <=> 4-Hydroxy-2-oxopentanoate (R00750, EC 4.1.3.39). Catalysed by 4-hydroxy 2-oxovalerate aldolase: dmpG (K1T35_10885).
* Acetaldehyde => Acetyl-CoA. Acetaldehyde + CoA + NAD+ <=> Acetyl-CoA + NADH + H+ (R00228, EC 1.2.1.10). Catalysed by acetaldehyde dehydrogenase: K1T35_10880.
* gamma-Oxalocrotonate => 2-Hydroxy-2,4-pentadienoate. gamma-Oxalocrotonate <=> 2-Hydroxy-2,4-pentadienoate + CO2 (R02602, EC 4.1.1.77). Catalysed by 2-oxo-3-hexenedioate decarboxylase: K1T35_35335.
